A KEGG organism pathway
Organism: Chlamydia trachomatis L3/404/LN (Prokaryotes > Bacteria > Chlamydiota > Chlamydia)
Projected from a reference pathway through KEGG orthologs, so not all of it need apply to this organism.

Reaction sequence 1
Step 1: D-Fructose 6-phosphate => D-Glucosamine 6-phosphate. L-Glutamine + D-Fructose 6-phosphate <=> L-Glutamate + D-Glucosamine 6-phosphate (R00768, EC 2.6.1.16). Catalysed by glutamine---fructose-6-phosphate transaminase (isomerizing): L3404_00867.
Step 2: D-Glucosamine 6-phosphate <=> alpha-D-Glucosamine 1-phosphate. alpha-D-Glucosamine 1-phosphate <=> D-Glucosamine 6-phosphate (R02060, EC 5.4.2.10). Catalysed by phosphoglucosamine mutase: L3404_00866.
Step 3: alpha-D-Glucosamine 1-phosphate => N-Acetyl-alpha-D-glucosamine 1-phosphate. Acetyl-CoA + alpha-D-Glucosamine 1-phosphate <=> CoA + N-Acetyl-alpha-D-glucosamine 1-phosphate (R05332, EC 2.3.1.157). Catalysed by glucosamine-1-phosphate N-acetyltransferase: L3404_00660.
Step 4: N-Acetyl-alpha-D-glucosamine 1-phosphate => UDP-N-acetyl-alpha-D-glucosamine. UTP + N-Acetyl-alpha-D-glucosamine 1-phosphate <=> Diphosphate + UDP-N-acetyl-alpha-D-glucosamine (R00416, EC 2.7.7.23). Catalysed by UDP-N-acetylglucosamine/UDP-N-acetylgalactosamine diphosphorylase: L3404_00755.

Reaction sequence 2
Step 1: D-Fructose 6-phosphate => D-Glucosamine 6-phosphate. Reaction R00768 (L3404_00867), as in step 1 of reaction sequence 1.
Step 2: D-Glucosamine 6-phosphate <=> alpha-D-Glucosamine 1-phosphate. Reaction R02060 (L3404_00866), as in step 2 of reaction sequence 1.
Step 3: alpha-D-Glucosamine 1-phosphate => N-Acetyl-alpha-D-glucosamine 1-phosphate. Reaction R05332 (L3404_00660), as in step 3 of reaction sequence 1.
Step 4: N-Acetyl-alpha-D-glucosamine 1-phosphate => UDP-N-acetyl-alpha-D-glucosamine. Reaction R00416 (L3404_00755), as in step 4 of reaction sequence 1.
Step 5: UDP-N-acetyl-alpha-D-glucosamine => UDP-N-acetyl-3-(1-carboxyvinyl)-D-glucosamine. Phosphoenolpyruvate + UDP-N-acetyl-alpha-D-glucosamine <=> UDP-N-acetyl-3-(1-carboxyvinyl)-D-glucosamine + Orthophosphate (R00660, EC 2.5.1.7). Catalysed by UDP-N-acetylglucosamine 1-carboxyvinyltransferase: L3404_00475.
Step 6: UDP-N-acetyl-3-(1-carboxyvinyl)-D-glucosamine => UDP-N-acetylmuramate. UDP-N-acetylmuramate + NAD+ <=> UDP-N-acetyl-3-(1-carboxyvinyl)-D-glucosamine + NADH + H+ (R03191, EC 1.3.1.98). Catalysed by UDP-N-acetylmuramate dehydrogenase: L3404_00883. Alternatively: UDP-N-acetylmuramate + NADP+ <=> UDP-N-acetyl-3-(1-carboxyvinyl)-D-glucosamine + NADPH + H+ (R03192, EC 1.3.1.98). Catalysed by UDP-N-acetylmuramate dehydrogenase: L3404_00883.

Further reactions
  N-Acetyl-alpha-D-galactosamine 1-phosphate <=> UDP-N-acetyl-D-galactosamine. UTP + N-Acetyl-alpha-D-galactosamine 1-phosphate <=> Diphosphate + UDP-N-acetyl-D-galactosamine (R10183, EC 2.7.7.83). Catalysed by UDP-N-acetylglucosamine/UDP-N-acetylgalactosamine diphosphorylase: L3404_00755.
  D-Mannose 6-phosphate <=> D-Mannose 1-phosphate (R01818, EC 5.4.2.8). Catalysed by phosphomannomutase: L3404_00300.
  alpha-D-Glucose 6-phosphate <=> beta-D-Fructose 6-phosphate (R02740, EC 5.3.1.9). Catalysed by glucose-6-phosphate isomerase: L3404_00392.
  alpha-D-Glucose 6-phosphate <=> D-Fructose 6-phosphate (R13199, EC 5.3.1.9). Catalysed by glucose-6-phosphate isomerase: L3404_00392.
  D-Glucose 1-phosphate <=> ADP-glucose. ATP + D-Glucose 1-phosphate <=> Diphosphate + ADP-glucose (R00948, EC 2.7.7.27). Catalysed by glucose-1-phosphate adenylyltransferase: L3404_00514.

Name of this pathway: Amino sugar and nucleotide sugar metabolism - Chlamydia trachomatis L3/404/LN
KEGG pathway ctrn00520
Class: Metabolism > Glycan biosynthesis and metabolism

Modules complete in this genome
  UDP-GlcNAc biosynthesis, prokaryotes, Fru-6P => UDP-GlcNAc (M00909)
